Fatty acid biosynthesis in Corynebacterium pseudotuberculosis 258
Subsystem of Path2Models BMID000000142636, a genome-scale metabolic model of Corynebacterium pseudotuberculosis 258. It holds 44 reactions and 5 genes.
The model assigns no subsystems; reactions are grouped by the KEGG pathway of their KEGG reaction, so a group may be only a fragment of its pathway. Arrows are two-way because the pipeline did not curate directions.

1. acetyl-CoA:[acyl-carrier-protein] S-acetyltransferase, EC 2.3.1.179, 2.3.1.180, 2.3.1.38, 2.3.1.41, 2.3.1.85, 2.3.1.86
   CoA + acetyl-[acyl-carrier protein] <=> acetyl-CoA(4-) + holo-[acyl-carrier protein]  (intracellular)
   Genes: Cp258_1653

2. Acyl-[acyl-carrier-protein]:malonyl-[acyl-carrier-protein] C-acyltransferase (decarboxylating), EC 2.3.1.179, 2.3.1.180, 2.3.1.41, 2.3.1.85, 2.3.1.86
   acetyl-[acyl-carrier protein] + carboxyacetyl-[acyl-carrier protein] <=> acetoacetyl-[acyl-carrier protein] + CO(2) + holo-[acyl-carrier protein]  (intracellular)
   Genes: Cp258_1653

3. butyryl-[acyl-carrier protein]:malonyl-[acyl-carrier-protein] C-acyltransferase (decarboxylating), EC 2.3.1.179, 2.3.1.180, 2.3.1.41, 2.3.1.85, 2.3.1.86
   CO(2) + 3-Oxohexanoyl-[acp] + holo-[acyl-carrier protein] <=> carboxyacetyl-[acyl-carrier protein] + Butyryl-[acp]  (intracellular)
   Genes: Cp258_1653

4. Butyryl-[acyl-carrier protein]:malonyl-CoA C-acyltransferase(decarboxylating, oxoacyl- and enoyl-reducing), EC 1.3.1.9, 2.3.1.86
   H(+) + NADH(2-) + But-2-enoyl-[acyl-carrier protein] <=> Butyryl-[acp] + NAD(+)  (intracellular)
   Genes: Cp258_1653

5. Butyryl-[acyl-carrier protein]:malonyl-CoA C-acyltransferase(decarboxylating, oxoacyl- and enoyl-reducing and thioester-hydrolysing), EC 1.3.1.10
   H(+) + But-2-enoyl-[acyl-carrier protein] + NADPH <=> Butyryl-[acp] + NADP(+)  (intracellular)
   Genes: Cp258_1653

6. (3R)-3-Hydroxybutanoyl-[acyl-carrier protein]:NADP+ oxidoreductase, EC 1.1.1.100, 2.3.1.85, 2.3.1.86
   H(+) + acetoacetyl-[acyl-carrier protein] + NADPH <=> NADP(+) + (3R)-3-Hydroxybutanoyl-[acyl-carrier protein]  (intracellular)
   Genes: Cp258_1653

7. (3R)-3-Hydroxybutanoyl-[acyl-carrier-protein] hydro-lyase, EC 4.2.1.58, 4.2.1.59
   H2O + But-2-enoyl-[acyl-carrier protein] <=> (3R)-3-Hydroxybutanoyl-[acyl-carrier protein]  (intracellular)
   Genes: Cp258_1653

8. (3R)-3-Hydroxyhexanoyl-[acyl-carrier-protein]:NADP+ oxidoreductase, EC 1.1.1.100, 2.3.1.85, 2.3.1.86
   H(+) + 3-Oxohexanoyl-[acp] + NADPH <=> (R)-3-Hydroxyhexanoyl-[acp] + NADP(+)  (intracellular)
   Genes: Cp258_1653

9. (3R)-3-Hydroxybutanoyl-[acyl-carrier-protein] hydro-lyase, EC 2.3.1.85, 2.3.1.86, 4.2.1.58, 4.2.1.59
   H2O + trans-Hex-2-enoyl-[acp] <=> (R)-3-Hydroxyhexanoyl-[acp]  (intracellular)
   Genes: Cp258_1653

10. (3R)-3-Hydroxyoctanoyl-[acyl-carrier-protein]:NADP+ oxidoreductase, EC 1.1.1.100, 2.3.1.85, 2.3.1.86
   H(+) + 3-Oxooctanoyl-[acp] + NADPH <=> (3R)-3-Hydroxyoctanoyl-[acyl-carrier protein] + NADP(+)  (intracellular)
   Genes: Cp258_1653

11. (3R)-3-Hydroxybutanoyl-[acyl-carrier-protein] hydro-lyase, EC 2.3.1.85, 2.3.1.86, 4.2.1.58, 4.2.1.59, 4.2.1.61
   H2O + trans-Oct-2-enoyl-[acp] <=> (3R)-3-Hydroxyoctanoyl-[acyl-carrier protein]  (intracellular)
   Genes: Cp258_1653

12. (3R)-3-Hydroxydecanoyl-[acyl-carrier-protein]:NADP+ oxidoreductase, EC 1.1.1.100, 2.3.1.85, 2.3.1.86
   H(+) + 3-Oxodecanoyl-[acp] + NADPH <=> (3R)-3-Hydroxydecanoyl-[acyl-carrier protein] + NADP(+)  (intracellular)
   Genes: Cp258_1653

13. (3R)-3-Hydroxybutanoyl-[acyl-carrier-protein] hydro-lyase, EC 2.3.1.85, 2.3.1.86, 4.2.1.58, 4.2.1.59, 4.2.1.60, 4.2.1.61
   H2O + trans-Dec-2-enoyl-[acp] <=> (3R)-3-Hydroxydecanoyl-[acyl-carrier protein]  (intracellular)
   Genes: Cp258_1653

14. (3R)-3-Hydroxytetradecanoyl-[acyl-carrier-protein]:NADP+ oxidoreductase, EC 1.1.1.100, 2.3.1.85, 2.3.1.86
   H(+) + 3-Oxotetradecanoyl-[acp] + NADPH <=> (3R)-3-Hydroxytetradecanoyl-[acyl-carrier protein] + NADP(+)  (intracellular)
   Genes: Cp258_1653

15. (3R)-3-Hydroxypalmitoyl-[acyl-carrier-protein] hydro-lyase, EC 2.3.1.85, 2.3.1.86, 4.2.1.59, 4.2.1.61
   H2O + trans-Tetradec-2-enoyl-[acp] <=> (3R)-3-Hydroxytetradecanoyl-[acyl-carrier protein]  (intracellular)
   Genes: Cp258_1653

16. (3R)-3-Hydroxypalmitoyl-[acyl-carrier-protein]:NADP+ oxidoreductase, EC 1.1.1.100, 2.3.1.85, 2.3.1.86
   H(+) + 3-oxopalmitoyl-[acyl-carrier protein] + NADPH <=> (3R)-3-Hydroxypalmitoyl-[acyl-carrier protein] + NADP(+)  (intracellular)
   Genes: Cp258_1653

17. (3R)-3-Hydroxypalmitoyl-[acyl-carrier-protein] hydro-lyase, EC 2.3.1.85, 2.3.1.86, 4.2.1.59, 4.2.1.61
   H2O + trans-Hexadec-2-enoyl-[acp] <=> (3R)-3-Hydroxypalmitoyl-[acyl-carrier protein]  (intracellular)
   Genes: Cp258_1653

18. (3R)-3-Hydroxydodecanoyl-[acyl-carrier-protein]:NADP+ oxidoreductase, EC 1.1.1.100, 2.3.1.85, 2.3.1.86
   H(+) + 3-Oxododecanoyl-[acp] + NADPH <=> (R)-3-Hydroxydodecanoyl-[acp] + NADP(+)  (intracellular)
   Genes: Cp258_1653

19. (3R)-3-Hydroxybutanoyl-[acyl-carrier-protein] hydro-lyase, EC 2.3.1.85, 2.3.1.86, 4.2.1.58, 4.2.1.59, 4.2.1.60, 4.2.1.61
   H2O + trans-Dodec-2-enoyl-[acp] <=> (R)-3-Hydroxydodecanoyl-[acp]  (intracellular)
   Genes: Cp258_1653

20. R07763, EC 1.1.1.100
   H(+) + 3-Oxostearoyl-[acp] + NADPH <=> 3-Hydroxyoctadecanoyl-[acp] + NADP(+)  (intracellular)
   Genes: Cp258_1653

21. R07764, EC 4.2.1.134
   H2O + (2E)-Octadecenoyl-[acp] <=> 3-Hydroxyoctadecanoyl-[acp]  (intracellular)
   Genes: Cp258_1653

22. Hexadecanoyl-[acyl-carrier protein:malonyl-CoA C-acyltransferase(decarboxylating, oxoacyl- and enoyl-reducing and thioester-hydrolysing), EC 1.3.1.10, 2.3.1.85
   H(+) + trans-Hexadec-2-enoyl-[acp] + NADPH <=> NADP(+) + palmitoyl-[acyl-carrier protein]  (intracellular)
   Genes: Cp258_1653

23. Hexadecanoyl-[acyl-carrier protein]:malonyl-CoA C-acyltransferase(decarboxylating, oxoacyl- and enoyl-reducing), EC 1.3.1.9, 2.3.1.86
   H(+) + NADH(2-) + trans-Hexadec-2-enoyl-[acp] <=> NAD(+) + palmitoyl-[acyl-carrier protein]  (intracellular)
   Genes: Cp258_1653

24. R07762, EC 2.3.1.179, 2.3.1.199, 2.3.1.41
   CO(2) + 3-Oxostearoyl-[acp] + holo-[acyl-carrier protein] <=> carboxyacetyl-[acyl-carrier protein] + palmitoyl-[acyl-carrier protein]  (intracellular)
   Genes: Cp258_1653

25. Oleoyl-[acyl-carrier protein] hydrolase, EC 2.3.1.85, 3.1.2.14
   H2O + palmitoyl-[acyl-carrier protein] <=> H(+) + palmitate + holo-[acyl-carrier protein]  (intracellular)
   Genes: Cp258_1653

26. hexanoyl-[acyl-carrier protein]:malonyl-[acyl-carrier-protein] C-acyltransferase (decarboxylating), EC 2.3.1.179, 2.3.1.180, 2.3.1.41, 2.3.1.85, 2.3.1.86
   CO(2) + 3-Oxooctanoyl-[acp] + holo-[acyl-carrier protein] <=> carboxyacetyl-[acyl-carrier protein] + Hexanoyl-[acp]  (intracellular)
   Genes: Cp258_1653

27. Hexanoyl-[acyl-carrier protein]:malonyl-CoA C-acyltransferase(decarboxylating, oxoacyl- and enoyl-reducing), EC 1.3.1.9, 2.3.1.86
   H(+) + NADH(2-) + trans-Hex-2-enoyl-[acp] <=> Hexanoyl-[acp] + NAD(+)  (intracellular)
   Genes: Cp258_1653

28. Hexanoyl-[acyl-carrier protein]:oxoacyl- and enoyl-reducing and thioester-hydrolysing), EC 1.3.1.10, 2.3.1.85
   H(+) + trans-Hex-2-enoyl-[acp] + NADPH <=> Hexanoyl-[acp] + NADP(+)  (intracellular)
   Genes: Cp258_1653

29. Tetradecanoyl-[acyl-carrier protein]:malonyl-CoA C-acyltransferase(decarboxylating, oxoacyl- and enoyl-reducing and thioester-hydrolysing), EC 1.3.1.10, 2.3.1.85
   H(+) + trans-Tetradec-2-enoyl-[acp] + NADPH <=> NADP(+) + myristoyl-[acyl-carrier protein]  (intracellular)
   Genes: Cp258_1653

30. Tetradecanoyl-[acyl-carrier protein]:malonyl-[acyl-carrier-protein] C-acyltransferase (decarboxylating), EC 2.3.1.179, 2.3.1.180, 2.3.1.41, 2.3.1.85, 2.3.1.86
   CO(2) + 3-oxopalmitoyl-[acyl-carrier protein] + holo-[acyl-carrier protein] <=> carboxyacetyl-[acyl-carrier protein] + myristoyl-[acyl-carrier protein]  (intracellular)
   Genes: Cp258_1653

31. Octanoyl-[acyl-carrier protein]:malonyl-[acyl-carrier-protein] C-acyltransferase (decarboxylating), EC 2.3.1.179, 2.3.1.180, 2.3.1.41, 2.3.1.85, 2.3.1.86
   CO(2) + 3-Oxodecanoyl-[acp] + holo-[acyl-carrier protein] <=> carboxyacetyl-[acyl-carrier protein] + octanoyl-[acyl-carrier protein]  (intracellular)
   Genes: Cp258_1653

32. Decanoyl-[acyl-carrier protein]:malonyl-[acyl-carrier-protein] C-acyltransferase (decarboxylating), EC 2.3.1.179, 2.3.1.180, 2.3.1.41, 2.3.1.85, 2.3.1.86
   CO(2) + 3-Oxododecanoyl-[acp] + holo-[acyl-carrier protein] <=> decanoyl-[acyl-carrier protein] + carboxyacetyl-[acyl-carrier protein]  (intracellular)
   Genes: Cp258_1653

33. Decanoyl-[acyl-carrier protein]:malonyl-CoA C-acyltransferase(decarboxylating, oxoacyl- and enoyl-reducing), EC 1.3.1.9, 2.3.1.86
   H(+) + NADH(2-) + trans-Dec-2-enoyl-[acp] <=> decanoyl-[acyl-carrier protein] + NAD(+)  (intracellular)
   Genes: Cp258_1653

34. Decanoyl-[acyl-carrier protein]:malonyl-CoA C-acyltransferase(decarboxylating, oxoacyl- and enoyl-reducing and thioester-hydrolysing), EC 1.3.1.10, 2.3.1.85
   H(+) + trans-Dec-2-enoyl-[acp] + NADPH <=> decanoyl-[acyl-carrier protein] + NADP(+)  (intracellular)
   Genes: Cp258_1653

35. Dodecanoyl-[acyl-carrier protein]: malonyl-CoA C-acyltransferase(decarboxylating, oxoacyl- and enoyl-reducing and thioester-hydrolysing), EC 1.3.1.10, 2.3.1.85
   H(+) + trans-Dodec-2-enoyl-[acp] + NADPH <=> NADP(+) + a dodecanoyl-[acp]  (intracellular)
   Genes: Cp258_1653

36. dodecanoyl-[acyl-carrier-protein]:malonyl-[acyl-carrier-protein] C-acyltransferase (decarboxylating), EC 2.3.1.179, 2.3.1.180, 2.3.1.41, 2.3.1.85, 2.3.1.86
   CO(2) + 3-Oxotetradecanoyl-[acp] + holo-[acyl-carrier protein] <=> carboxyacetyl-[acyl-carrier protein] + a dodecanoyl-[acp]  (intracellular)
   Genes: Cp258_1653

37. Dodecanoyl-[acyl-carrier protein]:malonyl-CoA C-acyltransferase(decarboxylating, oxoacyl- and enoyl-reducing), EC 1.3.1.9, 2.3.1.86
   H(+) + NADH(2-) + trans-Dodec-2-enoyl-[acp] <=> a dodecanoyl-[acp] + NAD(+)  (intracellular)
   Genes: Cp258_1653

38. Octanoyl-[acyl-carrier protein]:malonyl-CoA C-acyltransferase(decarboxylating, oxoacyl- and enoyl-reducing), EC 1.3.1.9, 2.3.1.86
   H(+) + NADH(2-) + trans-Oct-2-enoyl-[acp] <=> NAD(+) + octanoyl-[acyl-carrier protein]  (intracellular)
   Genes: Cp258_1653

39. Tetradecanoyl-[acyl-carrier protein]:malonyl-CoA C-acyltransferase(decarboxylating, oxoacyl- and enoyl-reducing), EC 1.3.1.9, 2.3.1.86
   H(+) + NADH(2-) + trans-Tetradec-2-enoyl-[acp] <=> myristoyl-[acyl-carrier protein] + NAD(+)  (intracellular)
   Genes: Cp258_1653

40. R07765, EC 1.3.1.93
   H(+) + NADH(2-) + (2E)-Octadecenoyl-[acp] <=> Octadecanoyl-[acyl-carrier protein] + NAD(+)  (intracellular)
   Genes: Cp258_1653

41. R08163, EC 3.1.2.14
   stearate + holo-[acyl-carrier protein] <=> Octadecanoyl-[acyl-carrier protein] + H2O  (intracellular)
   Genes: Cp258_1653

42. Octanoyl-[acyl-carrier protein]:malonyl-CoA C-acyltransferase(decarboxylating, oxoacyl- and enoyl-reducing and thioester-hydrolysing), EC 1.3.1.10, 2.3.1.85
   H(+) + trans-Oct-2-enoyl-[acp] + NADPH <=> NADP(+) + octanoyl-[acyl-carrier protein]  (intracellular)
   Genes: Cp258_1653

43. Palmitate:CoA ligase (AMP-forming), EC 6.2.1.12, 6.2.1.3
   diphosphate(3-) + AMP + palmitoyl-CoA <=> palmitate + CoA + ATP  (intracellular)
   Genes: Cp258_0260 or Cp258_1539

44. Acetyl-CoA:carbon-dioxide ligase (ADP-forming), EC 6.4.1.2
   H(+) + malonyl-CoA(5-) + ADP + phosphate <=> acetyl-CoA(4-) + ATP + bicarbonate  (intracellular)
   Genes: Cp258_0612 or Cp258_0486